Propanoate metabolism in Staphylococcus aureus M0326
Subsystem of AGORA2 Staphylococcus aureus M0326, a genome-scale metabolic model of Staphylococcus aureus M0326, version 2.01. It holds 5 reactions and 7 genes.

reaction | equation | compartment | EC | gene rule | PMID
AACOAT: Acetoacetyl Coenzyme A:Acetate Coa-Transferase | Acetoacetate + ATP + CoA => Acetoacetyl-CoA + AMP + Diphosphate | cytosol | 6.2.1.16 | unknown gene and (SYE_RS04560 or SYE_RS16225 or SYE_RS16495) | -
OBTFL: 2-Oxobutanoate formate lyase | 2-Oxobutanoate + CoA => Formate + Propanoyl-CoA | cytosol | 2.3.1.54 | SYE_RS16455 | -
PTA2: Phosphate acetyltransferase | phosphate + Propanoyl-CoA => CoA + Propanoyl phosphate | cytosol | 2.3.1.8 | SYE_RS04625 | -
PPAKr: Propionate kinase | ADP + Propanoyl phosphate <=> ATP + Propionate | cytosol | 2.7.2.1 | SYE_RS10280 | -
ACCOAL: Acetate Coenzyme A Ligase (ADP-Forming) | ATP + CoA + Propionate => ADP + phosphate + Propanoyl-CoA | cytosol | 6.2.1.13 | SYE_RS10390 and unknown gene | -

Genes: SYE_RS04560, SYE_RS16225, SYE_RS16495, SYE_RS10390, SYE_RS16455, SYE_RS10280, SYE_RS04625